De Novo Triacylglycerol Biosynthesis TG(22:5(4Z,7Z,10Z,13Z,16Z)/18:2(9Z,12Z)/22:5(4Z,7Z,10Z,13Z,16Z)) (SMP0025541, PW026416)

Organism: Homo sapiens
Category: Metabolic

Summary
A triglyceride (TG, triacylglycerol, TAG, or triacylglyceride) is an ester derived from glycerol and three fatty acids. Triglycerides are the main constituents of body fat in humans and other animals, as well as vegetable fat. They are also present in the blood to enable the bidirectional transference of adipose fat and blood glucose from the liver, and are a major component of human skin oils. (Wikipedia) De novo biosynthesis of triglycerides is also known as the phosphatidic acid pathway, and it is mainly associated with the liver and adipose tissue. All membrane-localized enzymes are coloured dark green in the image. First, dihydroxyacetone phosphate (or glycerone phosphate) from glycolysis is used by the cytosolic enzyme glycerol-3-phosphate dehydrogenase [NAD(+)] to synthesize sn-glycerol 3-phosphate. Second, the mitochondrial outer membrane enzyme glycerol-3-phosphate acyltransferase esterifies an acyl-group to the sn-1 position of sn-glycerol 3-phosphate to form 1-acyl-sn-glycerol 3-phosphate (lysophosphatidic acid or LPA). The next three steps are localized to the endoplasmic reticulum membrane. The enzyme 1-acyl-sn-glycerol-3-phosphate acyltransferase converts LPA into phosphatidic acid (1,2-diacyl-sn-glycerol 3-phosphate) by esterifying an acyl-group to the sn-2 position of the glycerol backbone. Next, magnesium-dependent phosphatidate phosphatase catalyzes the conversion of phosphatidic acid into diacylglycerol. Last, the enzyme diacylglycerol O-acyltransferase synthesizes triacylglycerol from diacylglycerol and a fatty acyl-CoA.

Steps
1. NADH + Dihydroxyacetone phosphate + Hydrogen Ion => NAD + Glycerol 3-phosphate; enzyme: Glycerol-3-phosphate dehydrogenase [NAD(+)], cytoplasmic (GPD1)
2. Osbondoyl-CoA + Glycerol 3-phosphate => Coenzyme A + LPA(22:5(4Z,7Z,10Z,13Z,16Z)/0:0); enzyme: Glycerol-3-phosphate acyltransferase 1, mitochondrial (GPAM)
3. Linoleoyl-CoA + LPA(22:5(4Z,7Z,10Z,13Z,16Z)/0:0) => Coenzyme A + PA(22:5(4Z,7Z,10Z,13Z,16Z)/18:2(9Z,12Z)); enzyme: 1-acyl-sn-glycerol-3-phosphate acyltransferase alpha (AGPAT1)
4. PA(22:5(4Z,7Z,10Z,13Z,16Z)/18:2(9Z,12Z)) + Water => DG(22:5(4Z,7Z,10Z,13Z,16Z)/18:2(9Z,12Z)/0:0) + Phosphate; enzyme: Phosphatidate phosphatase LPIN1 (LPIN1)
5. DG(22:5(4Z,7Z,10Z,13Z,16Z)/18:2(9Z,12Z)/0:0) + Osbondoyl-CoA => Coenzyme A + TG(22:5(4Z,7Z,10Z,13Z,16Z)/18:2(9Z,12Z)/22:5(4Z,7Z,10Z,13Z,16Z)); enzyme: Diacylglycerol O-acyltransferase 1 (DGAT1)

Linked pathways
Glycolysis via Dihydroxyacetone phosphate

Proteins
Glycerol-3-phosphate acyltransferase 1, mitochondrial (GPAM, Q9HCL2); Glycerol-3-phosphate dehydrogenase [NAD(+)], cytoplasmic (GPD1, P21695); 1-acyl-sn-glycerol-3-phosphate acyltransferase alpha (AGPAT1, Q99943); Diacylglycerol O-acyltransferase 1 (DGAT1, O75907); Phosphatidate phosphatase LPIN1 (LPIN1, Q14693)

Metabolites
Coenzyme A; DG(22:5(4Z,7Z,10Z,13Z,16Z)/18:2(9Z,12Z)/0:0); Dihydroxyacetone phosphate; Glycerol 3-phosphate; Hydrogen Ion; LPA(22:5(4Z,7Z,10Z,13Z,16Z)/0:0); Linoleoyl-CoA; NAD; NADH; Osbondoyl-CoA; PA(22:5(4Z,7Z,10Z,13Z,16Z)/18:2(9Z,12Z)); Phosphate; TG(22:5(4Z,7Z,10Z,13Z,16Z)/18:2(9Z,12Z)/22:5(4Z,7Z,10Z,13Z,16Z)); Water

References
PMID 18238778, PMID 21873652, PMID 16214399, PMID 8944226, PMID 24549054, PMID 7772607, PMID 14702039, PMID 17974005